One subsystem of filtered-Reactions.tbl (DriesClose/Validation-PaRMMoSaHN), a genome-scale metabolic model of an organism or community that the file does not name: 29 reactions and 6 genes.

1. Adenosine 5'-monophosphate phosphohydrolase, EC 3.1.3.5
   H2O + AMP → Phosphate + Adenosine  (cytosol)
   Genes: HFBJIN_05475
   KEGG R00183; MetaNetX MNXR102037

2. Adenosine:phosphate alpha-D-ribosyltransferase, EC 2.4.2.1
   Phosphate + Adenosine ⇌ Adenine + Ribose 1-phosphate  (cytosol)
   Genes: HFBJIN_16220 or HFBJIN_21045
   KEGG R01561; MetaNetX MNXR103343

3. Deoxyadenosine:orthophosphate ribosyltransferase, EC 2.4.2.1
   Phosphate + Deoxyadenosine ⇌ Adenine + deoxyribose-1-phosphate  (cytosol)
   Genes: HFBJIN_16220 or HFBJIN_21045
   KEGG R02557; MetaNetX MNXR103344

4. Deoxyguanosine:orthophosphate ribosyltransferase, EC 2.4.2.1
   Phosphate + Deoxyguanosine ⇌ Guanine + deoxyribose-1-phosphate  (cytosol)
   Genes: HFBJIN_16220 or HFBJIN_21045
   KEGG R01969; MetaNetX MNXR103346

5. Guanine aminohydrolase, EC 3.5.4.3
   H2O + H+ + Guanine → NH3 + XAN  (cytosol)
   Genes: HFBJIN_10265
   KEGG R01676; MetaNetX MNXR100464

6. hypoxanthine:NAD+ oxidoreductase, EC 1.17.1.4, 1.1.1.204
   H2O + NAD + HYXN ⇌ H+ + NADH + XAN  (cytosol)
   Genes: HFBJIN_10310 or HFBJIN_10325
   KEGG R01768; MetaNetX MNXR100747

7. xanthine:NAD+ oxidoreductase, EC 1.17.1.4, 1.1.1.204
   H2O + NAD + XAN ⇌ H+ + NADH + Urate  (cytosol)
   Genes: HFBJIN_10310 or HFBJIN_10325
   KEGG R02103; MetaNetX MNXR105225

8. guanosine:phosphate alpha-D-ribosyltransferase, EC 2.4.2.1
   Phosphate + Guanosine ⇌ Ribose 1-phosphate + Guanine  (cytosol)
   Genes: HFBJIN_16220 or HFBJIN_21045
   KEGG R02147; MetaNetX MNXR103345

9. inosine:phosphate alpha-D-ribosyltransferase, EC 2.4.2.1
   Phosphate + Inosine ⇌ Ribose 1-phosphate + HYXN  (cytosol)
   Genes: HFBJIN_16220 or HFBJIN_21045
   KEGG R01863; MetaNetX MNXR103347

10. Deoxyinosine:orthophosphate ribosyltransferase, EC 2.4.2.1
   Phosphate + Deoxyinosine ⇌ HYXN + deoxyribose-1-phosphate  (cytosol)
   Genes: HFBJIN_16220 or HFBJIN_21045
   KEGG R02748; MetaNetX MNXR103348

11. deoxyuridine:orthophosphate 2-deoxy-D-ribosyltransferase, EC 2.4.2.1
   Phosphate + Deoxyuridine ⇌ Uracil + deoxyribose-1-phosphate  (cytosol)
   Genes: HFBJIN_16220 or HFBJIN_21045
   KEGG R02484; MetaNetX MNXR97818

12. purine-nucleoside:phosphate ribosyltransferase, EC 2.4.2.1
   Phosphate + Nebularine ⇌ Ribose 1-phosphate + Purine  (cytosol)
   Genes: HFBJIN_16220 or HFBJIN_21045
   KEGG R08368; MetaNetX MNXR103350

13. Cytidine-5'-monophosphate phosphohydrolase, EC 3.1.3.5
   H2O + CMP → Phosphate + Cytidine  (cytosol)
   Genes: HFBJIN_05475
   KEGG R00511; MetaNetX MNXR102034

14. Uridine 5'-monophosphate phosphohydrolase, EC 3.1.3.5
   H2O + UMP → Phosphate + Uridine  (cytosol)
   Genes: HFBJIN_05475
   KEGG R00963; MetaNetX MNXR102032

15. Inosine 5'-monophosphate phosphohydrolase, EC 3.1.3.5
   H2O + IMP → Phosphate + Inosine  (cytosol)
   Genes: HFBJIN_05475
   KEGG R01126; MetaNetX MNXR102030

16. Guanosine 5'-monophosphate phosphohydrolase, EC 3.1.3.5
   H2O + GMP → Phosphate + Guanosine  (cytosol)
   Genes: HFBJIN_05475
   KEGG R01227; MetaNetX MNXR100381

17. Thymidylate 5'-phosphohydrolase, EC 3.1.3.5
   H2O + dTMP → Phosphate + Thymidine  (cytosol)
   Genes: HFBJIN_05475
   KEGG R01569; MetaNetX MNXR102035

18. 2'-Deoxycytidine 5'-monophosphate phosphohydrolase, EC 3.1.3.5
   H2O + dCMP → Phosphate + Deoxycytidine  (cytosol)
   Genes: HFBJIN_05475
   KEGG R01664; MetaNetX MNXR102033

19. 2'-Deoxyguanosine 5'-monophosphate phosphohydrolase, EC 3.1.3.5
   H2O + dGMP → Phosphate + Deoxyguanosine  (cytosol)
   Genes: HFBJIN_05475
   KEGG R01968; MetaNetX MNXR102038

20. 2'-Deoxyadenosine 5'-monophosphate phosphohydrolase, EC 3.1.3.5
   H2O + dAMP → Phosphate + Deoxyadenosine  (cytosol)
   Genes: HFBJIN_05475
   KEGG R02088; MetaNetX MNXR102036

21. 2'-Deoxyuridine 5'-monophosphate phosphohydrolase, EC 3.1.3.5
   H2O + dUMP → Phosphate + Deoxyuridine  (cytosol)
   Genes: HFBJIN_05475
   KEGG R02102; MetaNetX MNXR102028

22. Nicotinamide ribonucleotide phosphohydrolase, EC 3.1.3.5
   H2O + Nicotinamide ribonucleotide → Phosphate + N-Ribosylnicotinamide  (cytosol)
   Genes: HFBJIN_05475
   KEGG R02323; MetaNetX MNXR101970

23. N-Ribosylnicotinamide:orthophosphate ribosyltransferase, EC 2.4.2.1
   Phosphate + N-Ribosylnicotinamide → H+ + Ribose 1-phosphate + Nicotinamide  (cytosol)
   Genes: HFBJIN_16220 or HFBJIN_21045
   KEGG R02294; MetaNetX MNXR103048

24. Xanthosine 5'-phosphate phosphohydrolase, EC 3.1.3.5
   H2O + XMP → Phosphate + Xanthosine  (cytosol)
   Genes: HFBJIN_05475
   KEGG R02719; MetaNetX MNXR102029

25. Xanthosine:orthophosphate ribosyltransferase, EC 2.4.2.1
   Phosphate + Xanthosine → Ribose 1-phosphate + XAN  (cytosol)
   Genes: HFBJIN_16220 or HFBJIN_21045
   KEGG R02297; MetaNetX MNXR103349

26. Nicotinate D-ribonucleotide phosphohydrolase, EC 3.1.3.5
   H2O + Nicotinate ribonucleotide → Phosphate + Nicotinate D-ribonucleoside  (cytosol)
   Genes: HFBJIN_05475
   KEGG R03346; MetaNetX MNXR102027

27. Nicotinate D-ribonucleoside:orthophosphate ribosyltransferase, EC 2.4.2.1
   Phosphate + Nicotinate D-ribonucleoside → H+ + Ribose 1-phosphate + Niacin  (cytosol)
   Genes: HFBJIN_16220 or HFBJIN_21045
   KEGG R02295; MetaNetX MNXR102011

28. 5'-ribonucleotide phosphohydrolase, EC 3.1.3.5
   H2O + 5'-Ribonucleotide → Phosphate + H+ + Ribonucleoside  (cytosol)
   Genes: HFBJIN_05475
   KEGG R07297; MetaNetX MNXR110972

29. 5'-nucleotidase (dIMP), EC 3.1.3.5
   H2O + dIMP → Phosphate + Deoxyinosine  (cytosol)
   Genes: HFBJIN_05475

Genes: HFBJIN_05475, HFBJIN_16220, HFBJIN_21045, HFBJIN_10265, HFBJIN_10310, HFBJIN_10325

Subsystem: guanosine nucleotides degradation III